One subsystem of AGORA 1.03 Dialister succinatiphilus YIT 11850, a genome-scale metabolic model of Dialister succinatiphilus YIT 11850: 7 reactions and 7 genes.

- D-Glutamate <=> L-glutamate(1-) in the cytosol. glutamate racemase (EC 5.1.1.3), encoded by 742743.3.peg.1586.
- ATP + L-glutamate(1-) + Ammonium => ADP + L-glutamine + H+ + phosphate in the cytosol. Glutamine Synthetase (EC 6.3.1.2), encoded by 742743.3.peg.101 or 742743.3.peg.103.
- L-glutamine + H2O => L-glutamate(1-) + Ammonium in the cytosol. glutaminase (EC 1.4.1.13, 1.4.7.1, 3.5.1.2), encoded by g.27482.CDS.1178.
- L-glutamate(1-) + H2O + NAD+ => 2-Oxoglutarate + H+ + NADH + Ammonium in the cytosol. glutamate dehydrogenase (NAD) (EC 1.4.1.2, 1.4.1.3, 1.4.1.4), encoded by 742743.3.peg.2093.
- L-glutamate(1-) + H2O + NADP+ <=> 2-Oxoglutarate + H+ + NADPH + Ammonium in the cytosol. glutamate dehydrogenase (NADP) (EC 1.4.1.13, 1.4.1.3, 1.4.1.4), encoded by 742743.3.peg.2093.
- 2 L-glutamate(1-) + NADP+ <=> 2-Oxoglutarate + L-glutamine + H+ + NADPH in the cytosol. L-Glutamate:NADP+ oxidoreductase (transaminating), encoded by unknown gene and g.27482.CDS.1179.
- 2-Oxoglutarate + L-glutamine + H+ + NADPH => 2 L-glutamate(1-) + NADP+ in the cytosol. glutamate synthase (NADPH) (EC 1.4.1.13), encoded by 742743.3.peg.1149.

Genes: 742743.3.peg.101, 742743.3.peg.103, 742743.3.peg.2093, g.27482.CDS.1178, g.27482.CDS.1179, 742743.3.peg.1586, 742743.3.peg.1149

Subsystem: Glutamate metabolism